Path2Models BMID000000141688: Fatty acid biosynthesis
Organism: Mus musculus
49 reactions and 28 genes.
The model assigns no subsystems; reactions are grouped by the KEGG pathway of their KEGG reaction, so a group may be only a fragment of its pathway. Arrows are two-way because the pipeline did not curate directions.

- H(+) + trans-Hexadec-2-enoyl-[acp] + NADPH <=> NADP(+) + palmitoyl-[acyl-carrier protein] in the intracellular. Hexadecanoyl-[acyl-carrier protein:malonyl-CoA C-acyltransferase(decarboxylating, oxoacyl- and enoyl-reducing and thioester-hydrolysing) (EC 1.3.1.10, 2.3.1.85), encoded by Fasn.
- CO(2) + 3-Oxostearoyl-[acp] + holo-[acyl-carrier protein] <=> carboxyacetyl-[acyl-carrier protein] + palmitoyl-[acyl-carrier protein] in the intracellular. R07762 (EC 2.3.1.179, 2.3.1.199, 2.3.1.41), encoded by Oxsm or Elovl6.
- H2O + palmitoyl-[acyl-carrier protein] <=> H(+) + palmitate + holo-[acyl-carrier protein] in the intracellular. Oleoyl-[acyl-carrier protein] hydrolase (EC 2.3.1.85, 3.1.2.14), encoded by Olah or Fasn.
- H2O + myristoyl-[acyl-carrier protein] <=> H(+) + myristate + holo-[acyl-carrier protein] in the intracellular. R08159 (EC 3.1.2.14), encoded by Fasn or Olah.
- stearate + holo-[acyl-carrier protein] <=> Octadecanoyl-[acyl-carrier protein] + H2O in the intracellular. R08163 (EC 3.1.2.14), encoded by Olah.
- H(+) + NADH(2-) + (2E)-Octadecenoyl-[acp] <=> Octadecanoyl-[acyl-carrier protein] + NAD(+) in the intracellular. R07765 (EC 1.3.1.93), encoded by Tecr or Pecr.
- Oleoyl-[acyl-carrier protein] + 2 H2O + an oxidized electron acceptor <=> Octadecanoyl-[acyl-carrier protein] + AH2 + dioxygen in the intracellular. Acyl-[acyl-carrier-protein],hydrogen-donor:oxygen oxidoreductase (EC 1.14.19.2), encoded by Scd1 or Scd2 or Scd3 or Scd4.
- H(+) + NADH(2-) + trans-Hexadec-2-enoyl-[acp] <=> NAD(+) + palmitoyl-[acyl-carrier protein] in the intracellular. Hexadecanoyl-[acyl-carrier protein]:malonyl-CoA C-acyltransferase(decarboxylating, oxoacyl- and enoyl-reducing) (EC 1.3.1.9, 2.3.1.86), encoded by Fasn.
- H(+) + NADH(2-) + trans-Tetradec-2-enoyl-[acp] <=> myristoyl-[acyl-carrier protein] + NAD(+) in the intracellular. Tetradecanoyl-[acyl-carrier protein]:malonyl-CoA C-acyltransferase(decarboxylating, oxoacyl- and enoyl-reducing) (EC 1.3.1.9, 2.3.1.86), encoded by Fasn.
- CO(2) + 3-oxopalmitoyl-[acyl-carrier protein] + holo-[acyl-carrier protein] <=> carboxyacetyl-[acyl-carrier protein] + myristoyl-[acyl-carrier protein] in the intracellular. Tetradecanoyl-[acyl-carrier protein]:malonyl-[acyl-carrier-protein] C-acyltransferase (decarboxylating) (EC 2.3.1.179, 2.3.1.180, 2.3.1.41, 2.3.1.85, 2.3.1.86), encoded by Oxsm or Fasn.
- CO(2) + 3-Oxotetradecanoyl-[acp] + holo-[acyl-carrier protein] <=> carboxyacetyl-[acyl-carrier protein] + a dodecanoyl-[acp] in the intracellular. dodecanoyl-[acyl-carrier-protein]:malonyl-[acyl-carrier-protein] C-acyltransferase (decarboxylating) (EC 2.3.1.179, 2.3.1.180, 2.3.1.41, 2.3.1.85, 2.3.1.86), encoded by Oxsm or Fasn.
- H2O + a dodecanoyl-[acp] <=> H(+) + laurate + holo-[acyl-carrier protein] in the intracellular. Dodecanoyl-[acyl-carrier-protein] hydrolase (EC 3.1.2.14, 3.1.2.21), encoded by Olah.
- oleate + holo-[acyl-carrier protein] <=> Oleoyl-[acyl-carrier protein] + H2O in the intracellular. Oleoyl-[acyl-carrier-protein] hydrolase (EC 3.1.2.14), encoded by Olah.
- CO(2) + 3-Oxododecanoyl-[acp] + holo-[acyl-carrier protein] <=> decanoyl-[acyl-carrier protein] + carboxyacetyl-[acyl-carrier protein] in the intracellular. Decanoyl-[acyl-carrier protein]:malonyl-[acyl-carrier-protein] C-acyltransferase (decarboxylating) (EC 2.3.1.179, 2.3.1.180, 2.3.1.41, 2.3.1.85, 2.3.1.86), encoded by Oxsm or Fasn.
- H(+) + trans-Dec-2-enoyl-[acp] + NADPH <=> decanoyl-[acyl-carrier protein] + NADP(+) in the intracellular. Decanoyl-[acyl-carrier protein]:malonyl-CoA C-acyltransferase(decarboxylating, oxoacyl- and enoyl-reducing and thioester-hydrolysing) (EC 1.3.1.10, 2.3.1.85), encoded by Fasn.
- H(+) + NADH(2-) + trans-Dec-2-enoyl-[acp] <=> decanoyl-[acyl-carrier protein] + NAD(+) in the intracellular. Decanoyl-[acyl-carrier protein]:malonyl-CoA C-acyltransferase(decarboxylating, oxoacyl- and enoyl-reducing) (EC 1.3.1.9, 2.3.1.86), encoded by Fasn.
- H(+) + NADH(2-) + trans-Dodec-2-enoyl-[acp] <=> a dodecanoyl-[acp] + NAD(+) in the intracellular. Dodecanoyl-[acyl-carrier protein]:malonyl-CoA C-acyltransferase(decarboxylating, oxoacyl- and enoyl-reducing) (EC 1.3.1.9, 2.3.1.86), encoded by Fasn.
- H(+) + trans-Dodec-2-enoyl-[acp] + NADPH <=> NADP(+) + a dodecanoyl-[acp] in the intracellular. Dodecanoyl-[acyl-carrier protein]: malonyl-CoA C-acyltransferase(decarboxylating, oxoacyl- and enoyl-reducing and thioester-hydrolysing) (EC 1.3.1.10, 2.3.1.85), encoded by Fasn.
- H(+) + 3-oxopalmitoyl-[acyl-carrier protein] + NADPH <=> (3R)-3-Hydroxypalmitoyl-[acyl-carrier protein] + NADP(+) in the intracellular. (3R)-3-Hydroxypalmitoyl-[acyl-carrier-protein]:NADP+ oxidoreductase (EC 1.1.1.100, 2.3.1.85, 2.3.1.86), encoded by Fasn.
- H2O + trans-Hexadec-2-enoyl-[acp] <=> (3R)-3-Hydroxypalmitoyl-[acyl-carrier protein] in the intracellular. (3R)-3-Hydroxypalmitoyl-[acyl-carrier-protein] hydro-lyase (EC 2.3.1.85, 2.3.1.86, 4.2.1.59, 4.2.1.61), encoded by Fasn.
- H(+) + trans-Tetradec-2-enoyl-[acp] + NADPH <=> NADP(+) + myristoyl-[acyl-carrier protein] in the intracellular. Tetradecanoyl-[acyl-carrier protein]:malonyl-CoA C-acyltransferase(decarboxylating, oxoacyl- and enoyl-reducing and thioester-hydrolysing) (EC 1.3.1.10, 2.3.1.85), encoded by Fasn.
- H(+) + 3-Oxotetradecanoyl-[acp] + NADPH <=> (3R)-3-Hydroxytetradecanoyl-[acyl-carrier protein] + NADP(+) in the intracellular. (3R)-3-Hydroxytetradecanoyl-[acyl-carrier-protein]:NADP+ oxidoreductase (EC 1.1.1.100, 2.3.1.85, 2.3.1.86), encoded by Fasn.
- H2O + trans-Tetradec-2-enoyl-[acp] <=> (3R)-3-Hydroxytetradecanoyl-[acyl-carrier protein] in the intracellular. (3R)-3-Hydroxypalmitoyl-[acyl-carrier-protein] hydro-lyase (EC 2.3.1.85, 2.3.1.86, 4.2.1.59, 4.2.1.61), encoded by Fasn.
- H(+) + 3-Oxododecanoyl-[acp] + NADPH <=> (R)-3-Hydroxydodecanoyl-[acp] + NADP(+) in the intracellular. (3R)-3-Hydroxydodecanoyl-[acyl-carrier-protein]:NADP+ oxidoreductase (EC 1.1.1.100, 2.3.1.85, 2.3.1.86), encoded by Fasn.
- H2O + trans-Dodec-2-enoyl-[acp] <=> (R)-3-Hydroxydodecanoyl-[acp] in the intracellular. (3R)-3-Hydroxybutanoyl-[acyl-carrier-protein] hydro-lyase (EC 2.3.1.85, 2.3.1.86, 4.2.1.58, 4.2.1.59, 4.2.1.60, 4.2.1.61), encoded by Fasn.
- H(+) + 3-Oxodecanoyl-[acp] + NADPH <=> (3R)-3-Hydroxydecanoyl-[acyl-carrier protein] + NADP(+) in the intracellular. (3R)-3-Hydroxydecanoyl-[acyl-carrier-protein]:NADP+ oxidoreductase (EC 1.1.1.100, 2.3.1.85, 2.3.1.86), encoded by Fasn.
- H2O + trans-Dec-2-enoyl-[acp] <=> (3R)-3-Hydroxydecanoyl-[acyl-carrier protein] in the intracellular. (3R)-3-Hydroxybutanoyl-[acyl-carrier-protein] hydro-lyase (EC 2.3.1.85, 2.3.1.86, 4.2.1.58, 4.2.1.59, 4.2.1.60, 4.2.1.61), encoded by Fasn.
- H(+) + trans-Oct-2-enoyl-[acp] + NADPH <=> NADP(+) + octanoyl-[acyl-carrier protein] in the intracellular. Octanoyl-[acyl-carrier protein]:malonyl-CoA C-acyltransferase(decarboxylating, oxoacyl- and enoyl-reducing and thioester-hydrolysing) (EC 1.3.1.10, 2.3.1.85), encoded by Fasn.
- H(+) + 3-Oxooctanoyl-[acp] + NADPH <=> (3R)-3-Hydroxyoctanoyl-[acyl-carrier protein] + NADP(+) in the intracellular. (3R)-3-Hydroxyoctanoyl-[acyl-carrier-protein]:NADP+ oxidoreductase (EC 1.1.1.100, 2.3.1.85, 2.3.1.86), encoded by Fasn.
- H2O + trans-Oct-2-enoyl-[acp] <=> (3R)-3-Hydroxyoctanoyl-[acyl-carrier protein] in the intracellular. (3R)-3-Hydroxybutanoyl-[acyl-carrier-protein] hydro-lyase (EC 2.3.1.85, 2.3.1.86, 4.2.1.58, 4.2.1.59, 4.2.1.61), encoded by Fasn.
- H(+) + trans-Hex-2-enoyl-[acp] + NADPH <=> Hexanoyl-[acp] + NADP(+) in the intracellular. Hexanoyl-[acyl-carrier protein]:oxoacyl- and enoyl-reducing and thioester-hydrolysing) (EC 1.3.1.10, 2.3.1.85), encoded by Fasn.
- CO(2) + 3-Oxooctanoyl-[acp] + holo-[acyl-carrier protein] <=> carboxyacetyl-[acyl-carrier protein] + Hexanoyl-[acp] in the intracellular. hexanoyl-[acyl-carrier protein]:malonyl-[acyl-carrier-protein] C-acyltransferase (decarboxylating) (EC 2.3.1.179, 2.3.1.180, 2.3.1.41, 2.3.1.85, 2.3.1.86), encoded by Oxsm or Fasn.
- H(+) + NADH(2-) + trans-Hex-2-enoyl-[acp] <=> Hexanoyl-[acp] + NAD(+) in the intracellular. Hexanoyl-[acyl-carrier protein]:malonyl-CoA C-acyltransferase(decarboxylating, oxoacyl- and enoyl-reducing) (EC 1.3.1.9, 2.3.1.86), encoded by Fasn.
- H(+) + NADH(2-) + trans-Oct-2-enoyl-[acp] <=> NAD(+) + octanoyl-[acyl-carrier protein] in the intracellular. Octanoyl-[acyl-carrier protein]:malonyl-CoA C-acyltransferase(decarboxylating, oxoacyl- and enoyl-reducing) (EC 1.3.1.9, 2.3.1.86), encoded by Fasn.
- H(+) + NADH(2-) + But-2-enoyl-[acyl-carrier protein] <=> Butyryl-[acp] + NAD(+) in the intracellular. Butyryl-[acyl-carrier protein]:malonyl-CoA C-acyltransferase(decarboxylating, oxoacyl- and enoyl-reducing) (EC 1.3.1.9, 2.3.1.86), encoded by Fasn.
- CO(2) + 3-Oxohexanoyl-[acp] + holo-[acyl-carrier protein] <=> carboxyacetyl-[acyl-carrier protein] + Butyryl-[acp] in the intracellular. butyryl-[acyl-carrier protein]:malonyl-[acyl-carrier-protein] C-acyltransferase (decarboxylating) (EC 2.3.1.179, 2.3.1.180, 2.3.1.41, 2.3.1.85, 2.3.1.86), encoded by Oxsm or Fasn.
- H(+) + But-2-enoyl-[acyl-carrier protein] + NADPH <=> Butyryl-[acp] + NADP(+) in the intracellular. Butyryl-[acyl-carrier protein]:malonyl-CoA C-acyltransferase(decarboxylating, oxoacyl- and enoyl-reducing and thioester-hydrolysing) (EC 1.3.1.10), encoded by Fasn.
- H(+) + 3-Oxohexanoyl-[acp] + NADPH <=> (R)-3-Hydroxyhexanoyl-[acp] + NADP(+) in the intracellular. (3R)-3-Hydroxyhexanoyl-[acyl-carrier-protein]:NADP+ oxidoreductase (EC 1.1.1.100, 2.3.1.85, 2.3.1.86), encoded by Fasn.
- H2O + trans-Hex-2-enoyl-[acp] <=> (R)-3-Hydroxyhexanoyl-[acp] in the intracellular. (3R)-3-Hydroxybutanoyl-[acyl-carrier-protein] hydro-lyase (EC 2.3.1.85, 2.3.1.86, 4.2.1.58, 4.2.1.59), encoded by Fasn.
- H(+) + acetoacetyl-[acyl-carrier protein] + NADPH <=> NADP(+) + (3R)-3-Hydroxybutanoyl-[acyl-carrier protein] in the intracellular. (3R)-3-Hydroxybutanoyl-[acyl-carrier protein]:NADP+ oxidoreductase (EC 1.1.1.100, 2.3.1.85, 2.3.1.86), encoded by Fasn.
- H2O + But-2-enoyl-[acyl-carrier protein] <=> (3R)-3-Hydroxybutanoyl-[acyl-carrier protein] in the intracellular. (3R)-3-Hydroxybutanoyl-[acyl-carrier-protein] hydro-lyase (EC 4.2.1.58, 4.2.1.59), encoded by Fasn.
- H(+) + 3-Oxostearoyl-[acp] + NADPH <=> 3-Hydroxyoctadecanoyl-[acp] + NADP(+) in the intracellular. R07763 (EC 1.1.1.100), encoded by Hsd17b12.
- H2O + (2E)-Octadecenoyl-[acp] <=> 3-Hydroxyoctadecanoyl-[acp] in the intracellular. R07764 (EC 4.2.1.134), encoded by Hacd2.
- CO(2) + 3-Oxodecanoyl-[acp] + holo-[acyl-carrier protein] <=> carboxyacetyl-[acyl-carrier protein] + octanoyl-[acyl-carrier protein] in the intracellular. Octanoyl-[acyl-carrier protein]:malonyl-[acyl-carrier-protein] C-acyltransferase (decarboxylating) (EC 2.3.1.179, 2.3.1.180, 2.3.1.41, 2.3.1.85, 2.3.1.86), encoded by Oxsm or Fasn.
- acetyl-[acyl-carrier protein] + carboxyacetyl-[acyl-carrier protein] <=> acetoacetyl-[acyl-carrier protein] + CO(2) + holo-[acyl-carrier protein] in the intracellular. Acyl-[acyl-carrier-protein]:malonyl-[acyl-carrier-protein] C-acyltransferase (decarboxylating) (EC 2.3.1.179, 2.3.1.180, 2.3.1.41, 2.3.1.85, 2.3.1.86), encoded by Fasn or Oxsm.
- CoA + carboxyacetyl-[acyl-carrier protein] <=> malonyl-CoA(5-) + holo-[acyl-carrier protein] in the intracellular. Malonyl-CoA:[acyl-carrier-protein] S-malonyltransferase (EC 2.3.1.0, 2.3.1.39, 2.3.1.85, 2.3.1.86), encoded by Mcat or Fasn.
- CoA + acetyl-[acyl-carrier protein] <=> acetyl-CoA(4-) + holo-[acyl-carrier protein] in the intracellular. acetyl-CoA:[acyl-carrier-protein] S-acetyltransferase (EC 2.3.1.179, 2.3.1.180, 2.3.1.38, 2.3.1.41, 2.3.1.85, 2.3.1.86), encoded by Fasn or MetaCyc_MGI_95485_MONOMER.
- H(+) + malonyl-CoA(5-) + ADP + phosphate <=> acetyl-CoA(4-) + ATP + bicarbonate in the intracellular. Acetyl-CoA:carbon-dioxide ligase (ADP-forming) (EC 6.4.1.2), encoded by Acacb or Acaca.
- diphosphate(3-) + AMP + palmitoyl-CoA <=> palmitate + CoA + ATP in the intracellular. Palmitate:CoA ligase (AMP-forming) (EC 6.2.1.12, 6.2.1.3), encoded by Acsl1 or Acsl6 or Acsbg2 or Acsl5 or Acsl4 or Acsl3 or Acsbg1 or Ppt1 or Ppt2 or MetaCyc_MGI_3587728_MONOMER or MetaCyc_MGI_1347099_MONOMER or MetaCyc_MGI_1921455_MONOMER.

Genes: Fasn, Olah, Oxsm, Elovl6, Mcat, MetaCyc_MGI_95485_MONOMER, Acsl1, Acsl6, Acsbg2, Acsl5, Acsl4, Acsl3, Acsbg1, Ppt1, Ppt2, MetaCyc_MGI_3587728_MONOMER, MetaCyc_MGI_1347099_MONOMER, MetaCyc_MGI_1921455_MONOMER, Acacb, Acaca, Hsd17b12, Hacd2, Tecr, Pecr, Scd1, Scd2, Scd3, Scd4